# Nucleotide metabolism - Pyricularia pennisetigena
KEGG pathway ppei01232
Organism: Pyricularia pennisetigena (Eukaryotes > Fungi > Ascomycetes > Sordariomycetes)
The steps and any description are KEGG's general ones. This genome's genes are matched to them by orthology.
Class: Pathway map

[Adenine ribonucleotide degradation, AMP => Urate (module M00958, partly present)]
1) AMP => IMP. AMP + H2O <=> IMP + Ammonia (R00181, EC 3.5.4.6). Catalysed by AMP deaminase: PpBr36_05115.
2) IMP => Inosine. IMP + H2O <=> Inosine + Orthophosphate (R01126, EC 3.1.3.99, 3.1.3.-). Catalysed by IMP and pyridine-specific 5'-nucleotidase: PpBr36_09354.
3) From the substrate of step 1: AMP => Adenosine. Reaction R00183. No gene is listed for this step.
4) Adenosine => Inosine. Adenosine + H2O <=> Inosine + Ammonia (R01560, EC 3.5.4.4). Catalysed by adenosine deaminase CECR1: PpBr36_08365, PpBr36_08565, PpBr36_10104.
5) Inosine <=> Hypoxanthine. Reaction R01863. No gene is listed for this step.
6) Hypoxanthine => Xanthine. Hypoxanthine + NAD+ + H2O <=> Xanthine + NADH + H+ (R01768, EC 1.17.1.4). Catalysed by xanthine dehydrogenase/oxidase: PpBr36_06397. Alternatively: Hypoxanthine + Oxygen + H2O <=> Xanthine + Hydrogen peroxide (R01769, EC 1.17.3.2). Catalysed by xanthine dehydrogenase/oxidase: PpBr36_06397.
7) Xanthine => Urate. Xanthine + NAD+ + H2O <=> Urate + NADH + H+ (R02103, EC 1.17.1.4). Catalysed by xanthine dehydrogenase/oxidase: PpBr36_06397. Alternatively: Xanthine + H2O + Oxygen <=> Urate + Hydrogen peroxide (R02107, EC 1.17.3.2). Catalysed by xanthine dehydrogenase/oxidase: PpBr36_06397.

[Adenine ribonucleotide biosynthesis, IMP => ADP,ATP (module M00049, partly present)]
1) IMP => N6-(1,2-Dicarboxyethyl)-AMP. GTP + IMP + L-Aspartate <=> GDP + Orthophosphate + N6-(1,2-Dicarboxyethyl)-AMP (R01135, EC 6.3.4.4). Catalysed by adenylosuccinate synthase: PpBr36_10695.
2) N6-(1,2-Dicarboxyethyl)-AMP => AMP. N6-(1,2-Dicarboxyethyl)-AMP <=> Fumarate + AMP (R01083, EC 4.3.2.2). Catalysed by adenylosuccinate lyase: PpBr36_05677.
3) AMP <=> ADP. ATP + AMP <=> 2 ADP (R00127, EC 2.7.4.3). Catalysed by adenylate kinase: PpBr36_08083; adenylate kinase: PpBr36_07395. Alternatively: Nucleoside triphosphate + AMP <=> NDP + ADP (R00333, EC 2.7.4.10). Catalysed by nucleoside-triphosphate--adenylate kinase: PpBr36_05637.
4) ADP <=> ATP. Reaction R00331. No gene is listed for this step.

[Deoxyribonucleotide biosynthesis, ADP/GDP/CDP/UDP => dATP/dGTP/dCTP/dUTP (module M00053, partly present)]
1) ADP => dADP. dADP + Thioredoxin disulfide + H2O <=> Thioredoxin + ADP (R02017, EC 1.17.4.1). Catalysed by ribonucleoside-diphosphate reductase subunit M1: PpBr36_07476; ribonucleoside-diphosphate reductase subunit M2: PpBr36_05998.
2) dADP <=> dATP. Reaction R01137. No gene is listed for this step.
3) New starting compound: GDP => dGDP. dGDP + Thioredoxin disulfide + H2O <=> GDP + Thioredoxin (R02019, EC 1.17.4.1). Catalysed by ribonucleoside-diphosphate reductase subunit M1: PpBr36_07476; ribonucleoside-diphosphate reductase subunit M2: PpBr36_05998.
4) dGDP <=> dGTP. Reaction R01857. No gene is listed for this step.
5) New starting compound: CDP => dCDP. dCDP + Thioredoxin disulfide + H2O <=> Thioredoxin + CDP (R02024, EC 1.17.4.1). Catalysed by ribonucleoside-diphosphate reductase subunit M1: PpBr36_07476; ribonucleoside-diphosphate reductase subunit M2: PpBr36_05998.
6) dCDP <=> dCTP. Reaction R02326. No gene is listed for this step.
7) New starting compound: UDP <=> dUDP. dUDP + Thioredoxin disulfide + H2O <=> Thioredoxin + UDP (R02018, EC 1.17.4.1). Catalysed by ribonucleoside-diphosphate reductase subunit M1: PpBr36_07476; ribonucleoside-diphosphate reductase subunit M2: PpBr36_05998.
8) dUDP <=> dUTP. Reaction R02331. No gene is listed for this step.

[Pyrimidine deoxyribonucleotide biosynthesis, UDP => dTTP (module M00938, partly present)]
1) UDP <=> dUDP. Reaction R02018 (PpBr36_07476, PpBr36_05998), as in step 7 of module M00053.
2) dUDP <=> dUTP. Reaction R02331. No gene is listed for this step.
3) dUTP => dUMP. dUTP + H2O <=> dUMP + Diphosphate (R02100, EC 3.6.1.23). Catalysed by dUTP diphosphatase: PpBr36_08650.
4) dUMP => dTMP. dUMP + 5,10-Methylenetetrahydrofolate <=> Dihydrofolate + dTMP (R02101, EC 2.1.1.45). Catalysed by thymidylate synthase: PpBr36_00243.
5) dTMP => dTDP. ATP + dTMP <=> ADP + dTDP (R02094, EC 2.7.4.9). Catalysed by dTMP kinase: PpBr36_03202.
6) dTDP <=> dTTP. Reaction R02093. No gene is listed for this step.

[Pyrimidine ribonucleotide biosynthesis, UMP => UDP/UTP,CDP/CTP (module M00052, partly present)]
1) UMP <=> UDP. ATP + UMP <=> ADP + UDP (R00158, EC 2.7.4.14). Catalysed by UMP-CMP kinase: PpBr36_01113.
2) UDP <=> UTP. Reaction R00156. No gene is listed for this step.
3) UTP => CTP. ATP + UTP + Ammonia <=> ADP + Orthophosphate + CTP (R00571, EC 6.3.4.2). Catalysed by CTP synthase: PpBr36_02456, PpBr36_10755. Alternatively: ATP + UTP + L-Glutamine + H2O <=> ADP + Orthophosphate + CTP + L-Glutamate (R00573, EC 6.3.4.2). Catalysed by CTP synthase: PpBr36_02456, PpBr36_10755.
4) CTP <=> CDP. Reaction R00570. No gene is listed for this step.

[Guanine ribonucleotide biosynthesis, IMP => GDP,GTP (module M00050, partly present)]
1) IMP => Xanthosine 5'-phosphate. IMP + NAD+ + H2O <=> Xanthosine 5'-phosphate + NADH + H+ (R01130, EC 1.1.1.205). Catalysed by IMP dehydrogenase: PpBr36_05621.
2) Xanthosine 5'-phosphate => GMP. Reaction R01230 or R01231. No gene is listed for this step.
3) GMP <=> GDP. ATP + GMP <=> ADP + GDP (R00332, EC 2.7.4.8). Catalysed by guanylate kinase: PpBr36_07253.
4) GDP <=> GTP. Reaction R00330. No gene is listed for this step.

[Further reactions]
- Guanine => Xanthine. Guanine + H2O <=> Xanthine + Ammonia (R01676, EC 3.5.4.3). Catalysed by guanine deaminase: PpBr36_02622, PpBr36_04605.
- ADP => AMP. ADP + H2O <=> AMP + Orthophosphate (R00122, EC 3.6.1.5). Catalysed by Golgi apyrase: PpBr36_01707.
- Adenine <=> AMP. AMP + Diphosphate <=> Adenine + 5-Phospho-alpha-D-ribose 1-diphosphate (R00190, EC 2.4.2.7). Catalysed by adenine phosphoribosyltransferase: PpBr36_08495.
- GDP => GMP. GDP + H2O <=> GMP + Orthophosphate (R00328, EC 3.6.1.5). Catalysed by Golgi apyrase: PpBr36_01707.
- dGMP => Deoxyguanosine. dGMP + H2O <=> Deoxyguanosine + Orthophosphate (R01968, EC 3.1.3.89). Catalysed by 5'-deoxynucleotidase: PpBr36_01462.
- dGMP <=> dGDP. ATP + dGMP <=> ADP + dGDP (R02090, EC 2.7.4.8). Catalysed by guanylate kinase: PpBr36_07253.
- CDP => CMP. CDP + H2O <=> CMP + Orthophosphate (R00514, EC 3.6.1.5). Catalysed by Golgi apyrase: PpBr36_01707.
- Uracil => UMP. UMP + Diphosphate <=> Uracil + 5-Phospho-alpha-D-ribose 1-diphosphate (R00966, EC 2.4.2.9). Catalysed by uracil phosphoribosyltransferase: PpBr36_03632, PpBr36_07388.
- Uridine => UMP. ATP + Uridine <=> ADP + UMP (R00964, EC 2.7.1.48). Catalysed by uridine kinase: PpBr36_04624.
- Uridine => UMP. GTP + Uridine <=> GDP + UMP (R00968, EC 2.7.1.48). Catalysed by uridine kinase: PpBr36_04624.
- Uridine => Uracil. Uridine + H2O <=> Uracil + D-Ribose (R01080, EC 3.2.2.3). Catalysed by uridine nucleosidase: PpBr36_05147.
- Cytidine => CMP. ATP + Cytidine <=> ADP + CMP (R00513, EC 2.7.1.48). Catalysed by uridine kinase: PpBr36_04624.
- CMP <=> CDP. ATP + CMP <=> ADP + CDP (R00512, EC 2.7.4.14). Catalysed by UMP-CMP kinase: PpBr36_01113.
- Cytidine => CMP. GTP + Cytidine <=> GDP + CMP (R00517, EC 2.7.1.48). Catalysed by uridine kinase: PpBr36_04624.
- Cytidine => Uridine. Cytidine + H2O <=> Uridine + Ammonia (R01878, EC 3.5.4.5). Catalysed by cytidine deaminase: PpBr36_07713.
- dCMP => dUMP. dCMP + H2O <=> dUMP + Ammonia (R01663, EC 3.5.4.12). Catalysed by dCMP deaminase: PpBr36_01941.
- dUMP => dUDP. ATP + dUMP <=> ADP + dUDP (R02098, EC 2.7.4.9). Catalysed by dTMP kinase: PpBr36_03202.
- dUMP => Deoxyuridine. dUMP + H2O <=> Deoxyuridine + Orthophosphate (R02102, EC 3.1.3.89). Catalysed by 5'-deoxynucleotidase: PpBr36_01462.
- dCMP => Deoxycytidine. dCMP + H2O <=> Deoxycytidine + Orthophosphate (R01664, EC 3.1.3.89). Catalysed by 5'-deoxynucleotidase: PpBr36_01462.
- dCMP <=> dCDP. ATP + dCMP <=> ADP + dCDP (R01665, EC 2.7.4.14). Catalysed by UMP-CMP kinase: PpBr36_01113.
- Deoxycytidine => Deoxyuridine. Deoxycytidine + H2O <=> Deoxyuridine + Ammonia (R02485, EC 3.5.4.5). Catalysed by cytidine deaminase: PpBr36_07713.
- dTMP => Thymidine. dTMP + H2O <=> Thymidine + Orthophosphate (R01569, EC 3.1.3.89). Catalysed by 5'-deoxynucleotidase: PpBr36_01462.
- dTDP => dTMP. dTDP + H2O <=> dTMP + Orthophosphate (R02092, EC 3.6.1.5). Catalysed by Golgi apyrase: PpBr36_01707.
- dTTP => dTDP. dTTP + H2O <=> dTDP + Orthophosphate (R02095, EC 3.6.1.5). Catalysed by Golgi apyrase: PpBr36_01707.
- dTTP => dTMP. dTTP + H2O <=> dTMP + Diphosphate (R11323, EC 3.6.1.-). Catalysed by nucleoside triphosphate pyrophosphatase: PpBr36_00828.
- Adenosine <=> AMP. ATP + Adenosine <=> ADP + AMP (R00185, EC 2.7.1.20). Catalysed by adenosine kinase: PpBr36_05849.
- ATP => ADP. ATP + H2O <=> ADP + Orthophosphate (R00086, EC 3.6.1.5). Catalysed by Golgi apyrase: PpBr36_01707.
- GTP => GDP. GTP + H2O <=> GDP + Orthophosphate (R00335, EC 3.6.1.5). Catalysed by Golgi apyrase: PpBr36_01707.
- UTP => UDP. UTP + H2O <=> UDP + Orthophosphate (R00159, EC 3.6.1.5). Catalysed by Golgi apyrase: PpBr36_01707.
- UTP => UMP. UTP + H2O <=> UMP + Diphosphate (R00662, EC 3.6.1.-). Catalysed by nucleoside triphosphate pyrophosphatase: PpBr36_00828.
- CTP => CMP. CTP + H2O <=> CMP + Diphosphate (R00515, EC 3.6.1.-). Catalysed by nucleoside triphosphate pyrophosphatase: PpBr36_00828.
- CTP => CDP. CTP + H2O <=> CDP + Orthophosphate (R00569, EC 3.6.1.5). Catalysed by Golgi apyrase: PpBr36_01707.
- XTP => Xanthosine 5'-phosphate. XTP + H2O <=> Xanthosine 5'-phosphate + Diphosphate (R02720, EC 3.6.1.66). Catalysed by XTP/dITP diphosphohydrolase: PpBr36_07383.
- dITP => 2'-Deoxyinosine 5'-phosphate. dITP + H2O <=> 2'-Deoxyinosine 5'-phosphate + Diphosphate (R03531, EC 3.6.1.66). Catalysed by XTP/dITP diphosphohydrolase: PpBr36_07383.
- 2'-Deoxyinosine 5'-phosphate => Deoxyinosine. 2'-Deoxyinosine 5'-phosphate + H2O <=> Deoxyinosine + Orthophosphate (R12958, EC 3.1.3.89). Catalysed by 5'-deoxynucleotidase: PpBr36_01462.
- ITP => IDP. ITP + H2O <=> IDP + Orthophosphate (R00719, EC 3.6.1.5). Catalysed by Golgi apyrase: PpBr36_01707.
- IDP => IMP. IDP + H2O <=> IMP + Orthophosphate (R00961, EC 3.6.1.5). Catalysed by Golgi apyrase: PpBr36_01707.
- dAMP <=> dADP. ATP + dAMP <=> ADP + dADP (R01547, EC 2.7.4.3). Catalysed by adenylate kinase: PpBr36_08083; adenylate kinase: PpBr36_07395.
- dAMP => Deoxyadenosine. dAMP + H2O <=> Deoxyadenosine + Orthophosphate (R02088, EC 3.1.3.89). Catalysed by 5'-deoxynucleotidase: PpBr36_01462.
- Deoxyadenosine => Deoxyinosine. Deoxyadenosine + H2O <=> Deoxyinosine + Ammonia (R02556, EC 3.5.4.4). Catalysed by adenosine deaminase CECR1: PpBr36_08365, PpBr36_08565, PpBr36_10104.
